One subsystem of 1249650.3 (emmamglass/PATHGENN), a genome-scale metabolic model of Ehrlichia chaffeensis str. West Paces: 14 reactions and 9 genes.
The model file names no subsystems; reactions are grouped by the subsystem or pathway that their identifiers have in BiGG, VMH, KEGG or MetaCyc, so a group may be only a fragment of its pathway.
Gene identifiers with a prefix, such as lagg:B0E33_10030, appear to be sequence matches in KEGG and can belong to other species.

- 4-Guanidinobutanamide + H2O -> 4-Guanidinobutanoate + NH3 in the cytosol. 4-Guanidinobutanamide amidohydrolase (EC 3.5.1.4), encoded by lagg:B0E33_10030.
- L-Glutamate5-semialdehyde + H2O + NAD <-> NADH + L-Glutamate + 2 H+ in the cytosol. L-Glutamate 5-semialdehyde:NAD+ oxidoreductase (EC 1.2.1.88, 1.5.1.12), encoded by ech:ECH_0667.
- N-Acetylornithine + L-Glutamate <-> N-Acetyl-L-glutamate + Ornithine in the cytosol. 2-N-acetyl-L-ornithine:L-glutamate N-acetyltransferase (EC 2.3.1.35), encoded by ech:ECH_0676.
- Ornithine + Carbamoylphosphate -> Citrulline + Phosphate + H+ in the cytosol. Carbamoyl-phosphate:L-ornithine carbamoyltransferase (EC 2.1.3.3), encoded by ech:ECH_0077.
- ATP + N-Acetyl-L-glutamate <-> ADP + n-acetylglutamyl-phosphate in the cytosol. ACETYLGLUTKIN-RXN (EC 2.7.2.8), encoded by ech:ECH_0594.
- n-acetylglutamyl-phosphate + NADPH + H+ <-> NADP + Phosphate + 2-Acetamido-5-oxopentanoate in the cytosol. N-Acetyl-G-Glutamyl-Phosphate Reductase, Irreversible, Mitochondrial (EC 1.2.1.38), encoded by ech:ECH_1017.
- 2-Oxoglutarate + N-Acetylornithine <-> 2-Acetamido-5-oxopentanoate + L-Glutamate in the cytosol. 2-N-acetyl-L-ornithine:2-oxoglutarate 5-aminotransferase (EC 2.6.1.11), encoded by ech:ECH_0886.
- Acetyl-CoA + L-Glutamate -> CoA + H+ + N-Acetyl-L-glutamate in the cytosol. Amino-Acid N-Acetyltransferase (EC 2.3.1.1), encoded by ech:ECH_0676.
- (2S,4R)-2-amino-4-hydroxypentanedioate + 2-Oxoglutarate <-> (2R)-2-hydroxy-4-oxopentanedioate + L-Glutamate in the cytosol. L-erythro-4-Hydroxyglutamate:2-oxoglutarate aminotransferase (EC 2.6.1.1, 2.6.1.23), encoded by ech:ECH_0732.
- 4-Hydroxy-L-glutamate + NADH + 2 H+ <-> L-4-Hydroxyglutamatesemialdehyde + H2O + NAD in the cytosol. L-erythro-4-Hydroxyglutamate:NAD+ oxidoreductase (EC 1.5.1.12, 1.5.99.8), encoded by ech:ECH_0667.
- L-Proline + NADP <-> NADPH + 2 H+ + 1-Pyrroline-5-carboxylate in the cytosol. 1-pyrroline-5-carboxylate reductase (EC 1.5.1.2), encoded by ech:ECH_0013.
- NAD + L-Proline <-> NADH + 2 H+ + 1-Pyrroline-5-carboxylate in the cytosol. 1-pyrroline-5-carboxylate reductase (EC 1.5.1.2), encoded by ech:ECH_0013.
- trans-4-Hydroxy-L-proline + NAD <-> 3-Hydroxy-L-1-pyrroline-5-carboxylate + NADH + 2 H+ in the cytosol. HPROa (EC 1.5.1.2), encoded by ech:ECH_0013.
- NADP + trans-4-Hydroxy-L-proline <-> NADPH + 2 H+ + 3-Hydroxy-L-1-pyrroline-5-carboxylate in the cytosol. L-hydroxyproline dehydrogenase (NADP) (EC 1.5.1.2), encoded by ech:ECH_0013.

Subsystem: Arginine and proline metabolism